Pentose phosphate pathway in Roseburia faecis 2789STDY5608863
Subsystem of EMBL GEMs Roseburia faecis 2789STDY5608863, a genome-scale metabolic model of Roseburia faecis 2789STDY5608863. It holds 8 reactions and 9 genes.
The model file names no subsystems; reactions are grouped by the subsystem or pathway that their identifiers have in BiGG, VMH, KEGG or MetaCyc, so a group may be only a fragment of its pathway.

- D-Glucose 6-phosphate <=> Beta D glucose 6 phosphate in the cytosol. Glucose 6 phosphate isomerase (EC 5.3.1.9), encoded by WP_055262462.1.
- Alpha-D-Ribose 5-phosphate <=> D-Ribulose 5-phosphate in the cytosol. Ribose-5-phosphate isomerase (EC 5.3.1.6), encoded by rpiB.
- D-Ribulose 5-phosphate <=> D-Xylulose 5-phosphate in the cytosol. Ribulose 5-phosphate 3-epimerase (EC 5.1.3.1), encoded by WP_022045763.1.
- Alpha-D-Ribose 5-phosphate + D-Xylulose 5-phosphate <=> Glyceraldehyde 3-phosphate + Sedoheptulose 7-phosphate in the cytosol. Transketolase (EC 2.2.1.1), encoded by WP_055262646.1 and WP_055264351.1.
- Glyceraldehyde 3-phosphate + Sedoheptulose 7-phosphate <=> D-Erythrose 4-phosphate + D-Fructose 6-phosphate in the cytosol. Transaldolase (EC 2.2.1.2), encoded by WP_055262645.1.
- Sedoheptulose 1,7-bisphosphate <=> Dihydroxyacetone phosphate + D-Erythrose 4-phosphate in the cytosol. Sedoheptulose 1,7-bisphosphate D-glyceraldehyde-3-phosphate-lyase (EC 4.1.2.13), no gene assigned.
- D-Erythrose 4-phosphate + D-Xylulose 5-phosphate <=> D-Fructose 6-phosphate + Glyceraldehyde 3-phosphate in the cytosol. Transketolase (EC 2.2.1.1), encoded by WP_055262646.1 and WP_055264351.1.
- ATP + Sedoheptulose 7-phosphate => ADP + H+ + Sedoheptulose 1,7-bisphosphate in the cytosol. Phosphofructokinase (s7p) (EC 2.7.1.11), encoded by pfkA or WP_022046494.1 or WP_055264347.1.